# Other glycan degradation - Alteromonas australica DE170
KEGG pathway aaus00511
Organism: Alteromonas australica DE170 (Prokaryotes > Bacteria > other Gammaproteobacteria > Alteromonas)
The steps and any description are KEGG's general ones. This genome's genes are matched to them by orthology.
Class: Metabolism > Glycan biosynthesis and metabolism

[Genes]
  EP12_16135: beta-galactosidase [K01190; EC 3.2.1.23]
